Cardiolipin Biosynthesis CL(11:0/14:0/i-17:0/25:0) (PW185936)

Organism: Homo sapiens
Category: Metabolic

Summary
Cardiolipin (CL) is an important component of the inner mitochondrial membrane where it constitutes about 20% of the total lipid composition. It is essential for the optimal function of numerous enzymes that are involved in mitochondrial energy metabolism (Wikipedia). Cardiolipin biosynthesis occurs mainly in the mitochondria, but there also exists an alternative synthesis route for CDP-diacylglycerol that takes place in the endoplasmic reticulum. This second route may supplement this pathway. All membrane-localized enzymes are coloured dark green in the image. First, dihydroxyacetone phosphate (or glycerone phosphate) from glycolysis is used by the cytosolic enzyme glycerol-3-phosphate dehydrogenase [NAD(+)] to synthesize sn-glycerol 3-phosphate. Second, the mitochondrial outer membrane enzyme glycerol-3-phosphate acyltransferase esterifies an acyl-group to the sn-1 position of sn-glycerol 3-phosphate to form 1-acyl-sn-glycerol 3-phosphate (lysophosphatidic acid or LPA). Third, the enzyme 1-acyl-sn-glycerol-3-phosphate acyltransferase converts LPA into phosphatidic acid (PA or 1,2-diacyl-sn-glycerol 3-phosphate) by esterifying an acyl-group to the sn-2 position of the glycerol backbone. PA is then transferred to the inner mitochondrial membrane to continue cardiolipin synthesis. Fourth, magnesium-dependent phosphatidate cytidylyltransferase catalyzes the conversion of PA into CDP-diacylglycerol. Fifth, CDP-diacylglycerol--glycerol-3-phosphate 3-phosphatidyltransferase synthesizes phosphatidylglycerophosphate (PGP). Sixth, phosphatidylglycerophosphatase and protein-tyrosine phosphatase dephosphorylates PGP to form phosphatidylglycerol (PG). Last, cardiolipin synthase catalyzes the synthesis of cardiolipin by transferring a phosphatidyl group from a second CDP-diacylglycerol to PG. It requires a divalent metal cation cofactor.

References
PMID 16678169, PMID 21173190, PMID 22409430, PMID 18238778, PMID 16460752